Sphingolipid metabolism in Bacteroides stercoris
Subsystem of 46506.2062 (emmamglass/PATHGENN), a genome-scale metabolic model of Bacteroides stercoris. It holds 4 reactions and 17 genes.
The model file names no subsystems; reactions are grouped by the subsystem or pathway that their identifiers have in BiGG, VMH, KEGG or MetaCyc, so a group may be only a fragment of its pathway.
Identifiers like rbc:BN938_1433 are KEGG genes, often of other species, which seem to stand in for this genome's matching genes.

reaction | equation | compartment | EC | gene rule | PMID
rxn06798_c: Sulfatide sulfohydrolase | Sulfatide + H2O <-> Sulfate + Cerebroside + H+ | cytosol | 3.1.6.1, 3.1.6.8 | rbc:BN938_1433 or bzg:C4H11_08560 or nko:Niako_0189 or gog:C1280_04490 | -
rxn33707_c: Digalactosylceramide galactohydrolase | Digalactosylceramide + H2O <-> beta D-Galactose + Cerebroside | cytosol | 3.2.1.22 | rdp:RD2015_1133 | -
rxn15443_c: Acylneuraminyl hydrolase | Cerebroside + 5-acetamido-3,5-dideoxy-D-glycero-beta-D-galacto-non-2-ulopyranosonate <-> GM4 + H2O | cytosol | 3.2.1.18 | snw:BBN63_01630 | -
rxn15402_c: R06099 | LacCer + H2O <-> alpha-D-Galactose + Glucocerebroside | cytosol | 3.2.1.23 | mbas:ALGA_0699 or bxy:BXY_48310 or lrs:PX52LOC_03356 or bcel:BcellWH2_02350 or bun:Bun01g_19170 or psn:Pedsa_3402 or bun:Bun01g_00360 or alus:STSP2_02529 or bhf:C3V43_03980 or fls:GLV81_10835 or bfg:BF638R_0910 | -